Methane metabolism in an organism or community that the file does not name
Subsystem of Pseudomonas_SEED_model (gregmedlock/psy_recon), a genome-scale metabolic model of an organism or community that the file does not name. It holds 4 reactions and 5 genes.
The model file names no subsystems; reactions are grouped by the subsystem or pathway that their identifiers have in BiGG, VMH, KEGG or MetaCyc, so a group may be only a fragment of its pathway.

reaction | equation | compartment | EC | gene rule | PMID
rxn04792_c0: S-(hydroxymethyl)glutathione dehydrogenase | NAD + S-(Hydroxymethyl)glutathione ⇌ NADH + H+ + S-Formylglutathione | cytosol_0 | 1.-.-.-, 1.1.1.284 | PSPTO_1558 | -
rxn00549_c0: D-Fructose-1,6-bisphosphate 1-phosphohydrolase | H2O + D-fructose-1,6-bisphosphate → Phosphate + D-fructose-6-phosphate | cytosol_0 | 3.1.3.11 | PSPTO_5168 or PSPTO_0186 | -
rxn03644_c0: D arabino hex 3 ulose 6 phosphate isomerase | D-arabino-6-Phospho-hex-3-ulose ⇌ D-fructose-6-phosphate | cytosol_0 | 5.3.1.27 | PSPTO_3002 | -
rxn00786_c0: D fructose 1 6 bisphosphate D glyceraldehyde 3 phosphate lyase glycerone phosphate forming | D-fructose-1,6-bisphosphate ⇌ Glycerone-phosphate + Glyceraldehyde3-phosphate | cytosol_0 | 4.1.2.13 | PSPTO_0390 | -